kegg_model (ArnaudBelcour/kegg2bipartitegraph): GDP-D-Rha4NAc biosynthesis, GDP-Man => GDP-D-Rha4N => GDP-D-Rha4NAc
Organism: an organism or community that the file does not name
3 reactions and 3 genes.

reaction | equation | compartment | EC | gene rule | PMID
acetyl-CoA:GDP-4-amino-4,6-dideoxy-alpha-D-mannose N-acetyltransferase | Acetyl-CoA + GDP-4-amino-4,6-dideoxy-alpha-D-mannose -> CoA + GDP-4-acetamido-4,6-dideoxy-alpha-D-mannose | cytosol | - | K17939 | -
GDP-alpha-D-mannose 4,6-hydro-lyase (GDP-4-dehydro-alpha-D-rhamnose-forming); | GDP-mannose -> GDP-4-dehydro-6-deoxy-D-mannose + H2O | cytosol | - | K01711 | -
GDP-4-amino-4,6-dideoxy-alpha-D-mannose:2-oxoglutarate aminotransferase | GDP-4-amino-4,6-dideoxy-alpha-D-mannose + 2-Oxoglutarate -> GDP-4-dehydro-6-deoxy-D-mannose + L-Glutamate | cytosol | - | K13010 | -